A KEGG organism pathway
Organism: Rhodopseudomonas palustris TIE-1 (Prokaryotes > Bacteria > Alphaproteobacteria > Rhodopseudomonas) (part 6 of 9)
The steps and any description are KEGG's general ones. This genome's genes are matched to them by orthology.

[Reaction sequence 94 (genes listed for only part of it)]
(3) UDP-2-acetamido-2,6-dideoxy-beta-L-lyxo-4-hexulose <=> UDP-2-acetamido-2,6-dideoxy-beta-L-talose. Reaction R12552. No gene is listed for this step.
(4) UDP-2-acetamido-2,6-dideoxy-beta-L-talose <=> UDP-N-acetyl-beta-L-fucosamine (R10676, EC 5.1.3.28). Catalysed by UDP-N-acetyl-L-fucosamine synthase: Rpal_4578.

[Reaction sequence 95 (genes listed for only part of it)]
(1) Sedoheptulose 7-phosphate <=> D-glycero-alpha-D-manno-Heptose 7-phosphate (R09769, EC 5.3.1.28). Catalysed by D-sedoheptulose 7-phosphate isomerase: Rpal_4450, Rpal_4510.
(2) D-glycero-alpha-D-manno-Heptose 7-phosphate <=> D-glycero-alpha-D-manno-Heptose 1,7-bisphosphate. Reaction R09770. No gene is listed for this step.
(3) D-glycero-alpha-D-manno-Heptose 1,7-bisphosphate <=> D-glycero-alpha-D-manno-Heptose 1-phosphate. D-glycero-alpha-D-manno-Heptose 1,7-bisphosphate + H2O <=> D-glycero-alpha-D-manno-Heptose 1-phosphate + Orthophosphate (R09771, EC 3.1.3.83). Catalysed by D-glycero-D-manno-heptose 1,7-bisphosphate phosphatase: Rpal_4511.
(4) D-glycero-alpha-D-manno-Heptose 1-phosphate <=> GDP-D-glycero-alpha-D-manno-heptose. Reaction R09772. No gene is listed for this step.

[Further reactions]
* (25R)-3alpha,7alpha,12alpha-Trihydroxy-5beta-cholestan-26-oyl-CoA <=> (25S)-3alpha,7alpha,12alpha-Trihydroxy-5beta-cholestan-26-oyl-CoA (R08734, EC 5.1.99.4). Catalysed by alpha-methylacyl-CoA racemase: Rpal_1550, Rpal_5150.
* (25R)-3alpha,7alpha-Dihydroxy-5beta-cholestanoyl-CoA <=> (25S)-3alpha,7alpha-Dihydroxy-5beta-cholestanoyl-CoA (R08739, EC 5.1.99.4). Catalysed by alpha-methylacyl-CoA racemase: Rpal_1550, Rpal_5150.
* 3-Oxopropanoate <=> 3-Hydroxypropanoate. 3-Hydroxypropanoate + NADP+ <=> 3-Oxopropanoate + NADPH + H+ (R09289, EC 1.1.1.-). Catalysed by 3-hydroxypropanoate dehydrogenase: Rpal_4764.
* 3-Hydroxypropionyl-CoA <=> Propenoyl-CoA. 3-Hydroxypropionyl-CoA <=> Propenoyl-CoA + H2O (R03045, EC 4.2.1.17). Catalysed by enoyl-CoA hydratase: Rpal_2014; 3-hydroxyacyl-CoA dehydrogenase / enoyl-CoA hydratase / 3-hydroxybutyryl-CoA epimerase: Rpal_0887.
* Propenoyl-CoA <=> Propanoyl-CoA. Propanoyl-CoA + NADP+ <=> Propenoyl-CoA + NADPH + H+ (R00919, EC 1.3.1.-). Catalysed by acrylyl-CoA reductase (NADPH): Rpal_1248, Rpal_5139.
* 3-Methylfumaryl-CoA <=> (3S)-Citramalyl-CoA. 3-Methylfumaryl-CoA + H2O <=> (3S)-Citramalyl-CoA (R09282, EC 4.2.1.153). Catalysed by 3-methylfumaryl-CoA hydratase: Rpal_1800.
* 2-Hydroxymuconate <=> gamma-Oxalocrotonate (R03966, EC 5.3.2.6). Catalysed by 4-oxalocrotonate tautomerase: Rpal_1368, Rpal_3581, Rpal_4629.
* 2-Hydroxy-5-methyl-cis,cis-muconate <=> 2-Oxo-5-methyl-cis-muconate (R05389, EC 5.3.2.6). Catalysed by 4-oxalocrotonate tautomerase: Rpal_1368, Rpal_3581, Rpal_4629.
* 3-Oxo-OPC8-CoA <=> OPC6-CoA. OPC6-CoA + Acetyl-CoA <=> CoA + 3-Oxo-OPC8-CoA (R07891, EC 2.3.1.16). Catalysed by acetyl-CoA acyltransferase: Rpal_1903, Rpal_4236.
* 3-Oxo-OPC6-CoA <=> OPC4-CoA. OPC4-CoA + Acetyl-CoA <=> CoA + 3-Oxo-OPC6-CoA (R07895, EC 2.3.1.16). Catalysed by acetyl-CoA acyltransferase: Rpal_1903, Rpal_4236.
* 3-Oxo-OPC4-CoA <=> (+)-7-Isojasmonic acid CoA. (+)-7-Isojasmonic acid CoA + Acetyl-CoA <=> CoA + 3-Oxo-OPC4-CoA (R07899, EC 2.3.1.16). Catalysed by acetyl-CoA acyltransferase: Rpal_1903, Rpal_4236.
* 2-Oxoglutarate + Acetyl-CoA <=> (R)-2-Hydroxybutane-1,2,4-tricarboxylate. Acetyl-CoA + H2O + 2-Oxoglutarate <=> (R)-2-Hydroxybutane-1,2,4-tricarboxylate + CoA (R00271, EC 2.3.3.14). Catalysed by homocitrate synthase NifV: Rpal_5088.
* Acetoacetyl-CoA <=> (R)-3-Hydroxybutanoyl-CoA. (R)-3-Hydroxybutanoyl-CoA + NADP+ <=> Acetoacetyl-CoA + NADPH + H+ (R01977, EC 1.1.1.36). Catalysed by acetoacetyl-CoA reductase: Rpal_0533.
* (2S)-Ethylmalonyl-CoA <=> (2R)-Ethylmalonyl-CoA (R09979, EC 5.1.99.1). Catalysed by methylmalonyl-CoA/ethylmalonyl-CoA epimerase: Rpal_3282.
* 2-Oxoglutarate <=> L-Glutamate. L-Glutamate + NADP+ + H2O <=> 2-Oxoglutarate + Ammonia + NADPH + H+ (R00248, EC 1.4.1.13). Catalysed by glutamate synthase (NADPH) large chain: Rpal_0959; glutamate synthase (NADPH) small chain: Rpal_0960, Rpal_5203.
* 5'-Methylthioadenosine <=> S-Methyl-5-thio-D-ribose 1-phosphate. 5'-Methylthioadenosine + Orthophosphate <=> Adenine + S-Methyl-5-thio-D-ribose 1-phosphate (R01402, EC 2.4.2.28). Catalysed by 5'-methylthioadenosine phosphorylase: Rpal_5308; purine-nucleoside/S-methyl-5'-thioadenosine phosphorylase / adenosine deaminase: Rpal_4844.
* S-Methyl-5-thio-D-ribose 1-phosphate <=> S-Methyl-5-thio-D-ribulose 1-phosphate (R04420, EC 5.3.1.23). Catalysed by methylthioribose-1-phosphate isomerase: Rpal_5307.
* 1,2-Dihydroxy-5-(methylthio)pent-1-en-3-one <=> 4-Methylthio-2-oxobutanoic acid. 1,2-Dihydroxy-5-(methylthio)pent-1-en-3-one + Oxygen <=> 4-Methylthio-2-oxobutanoic acid + Formate (R07364, EC 1.13.11.54). Catalysed by 1,2-dihydroxy-3-keto-5-methylthiopentene dioxygenase: Rpal_2596.
* trans-Anhydromevalonate 5-phosphate <=> Isopentenyl phosphate. trans-Anhydromevalonate 5-phosphate <=> Isopentenyl phosphate + CO2 (R12895, EC 4.1.1.126). Catalysed by flavin prenyltransferase: Rpal_1000.
* (5S,6S)-6-Amino-5-hydroxycyclohexa-1,3-diene-1-carboxylate <=> (1R,6S)-6-Amino-5-oxocyclohex-2-ene-1-carboxylate (R09707, EC 5.3.3.17). Catalysed by trans-2,3-dihydro-3-hydroxyanthranilate isomerase: Rpal_3592.
* 5-Methylphenazine-1-carboxylate <=> Pyocyanine. 5-Methylphenazine-1-carboxylate + NADH + Oxygen <=> Pyocyanine + NAD+ + CO2 + H2O (R11346, EC 1.14.13.218). Catalysed by 5-methylphenazine-1-carboxylate 1-monooxygenase: Rpal_4108.
* 5-Aminopentanoate <=> 5-Oxopentanoate. 5-Aminopentanoate + 2-Oxoglutarate <=> 5-Oxopentanoate + L-Glutamate (R02274, EC 2.6.1.48). Catalysed by 4-aminobutyrate aminotransferase / (S)-3-amino-2-methylpropionate transaminase / 5-aminovalerate transaminase: Rpal_2567.
* 5-Oxopentanoate <=> Glutarate. 5-Oxopentanoate + NAD+ + H2O <=> Glutarate + NADH + H+ (R02401, EC 1.2.1.20). Catalysed by succinate-semialdehyde dehydrogenase / glutarate-semialdehyde dehydrogenase: Rpal_0465, Rpal_2568.
* Glutaryl-CoA <=> Crotonoyl-CoA. Glutaryl-CoA + Electron-transferring flavoprotein <=> Crotonoyl-CoA + Reduced electron-transferring flavoprotein + CO2 (R02488, EC 1.3.8.6). Catalysed by glutaryl-CoA dehydrogenase: Rpal_1284.
* D-Lysine <=> 6-Amino-2-oxohexanoate (R13034). Catalysed by D-lysine oxidase: Rpal_4295.
* Demethylmenaquinol <=> Menaquinol. Demethylmenaquinol + S-Adenosyl-L-methionine <=> Menaquinol + S-Adenosyl-L-homocysteine (R09736, EC 2.1.1.163). Catalysed by demethylmenaquinone methyltransferase / 2-methoxy-6-polyprenyl-1,4-benzoquinol methylase: Rpal_0086.
* 2-Polyprenyl-6-methoxyphenol <=> 2-Methoxy-6-all-trans-polyprenyl-1,4-benzoquinol. 2-Polyprenyl-6-methoxyphenol + Oxygen <=> 2-Methoxy-6-all-trans-polyprenyl-1,4-benzoquinol + H2O (R12658, EC 1.14.13.-). Catalysed by 2-octaprenyl-6-methoxyphenol hydroxylase: Rpal_0271, Rpal_2946.
* trans-Cinnamate <=> cis-3-(3-Carboxyethenyl)-3,5-cyclohexadiene-1,2-diol. trans-Cinnamate + Oxygen + NADH + H+ <=> cis-3-(3-Carboxyethenyl)-3,5-cyclohexadiene-1,2-diol + NAD+ (R06783, EC 1.14.12.19). Catalysed by 3-phenylpropionate/trans-cinnamate dioxygenase ferredoxin reductase component: Rpal_4303.
* trans-3-Hydroxycinnamate <=> trans-2,3-Dihydroxycinnamate. trans-3-Hydroxycinnamate + Oxygen + NADH + H+ <=> trans-2,3-Dihydroxycinnamate + H2O + NAD+ (R06787, EC 1.14.13.127). Catalysed by 3-(3-hydroxy-phenyl)propionate hydroxylase: Rpal_5156.
* Coproporphyrin III <=> Fe-coproporphyrin III. Fe-coproporphyrin III + 2 H+ <=> Coproporphyrin III + Fe2+ (R11329, EC 4.99.1.9). Catalysed by protoporphyrin/coproporphyrin ferrochelatase: Rpal_0943.
* Oxaloacetate <=> L-Aspartate. L-Aspartate + 2-Oxoglutarate <=> Oxaloacetate + L-Glutamate (R00355, EC 2.6.1.1). Catalysed by aspartate aminotransferase: Rpal_4809.
* Glycine <=> 5-Aminolevulinate. Succinyl-CoA + Glycine <=> 5-Aminolevulinate + CoA + CO2 (R00830, EC 2.3.1.37). Catalysed by 5-aminolevulinate synthase: Rpal_0922, Rpal_1742.
* Sirohydrochlorin <=> Siroheme. Siroheme + 2 H+ <=> Fe2+ + Sirohydrochlorin (R02864, EC 4.99.1.4). Catalysed by uroporphyrin-III C-methyltransferase / precorrin-2 dehydrogenase / sirohydrochlorin ferrochelatase: Rpal_4696.
* N-Acetyl-L-citrulline <=> L-Citrulline. N-Acetyl-L-citrulline + H2O <=> Acetate + L-Citrulline (R09107, EC 3.5.1.16). Catalysed by acetylornithine deacetylase: Rpal_2569, Rpal_3442.
* Anthraniloyl-CoA <=> 2-Methylquinolin-4-ol. Anthraniloyl-CoA + 2 Malonyl-CoA <=> 2-Methylquinolin-4-ol + 3 CO2 + 3 CoA (R12049, EC 2.3.1.-). Catalysed by acyl carrier protein: Rpal_3483.
* Indoleglycerol phosphate <=> Indole. Indoleglycerol phosphate <=> Indole + D-Glyceraldehyde 3-phosphate (R02340, EC 4.2.1.20). Catalysed by tryptophan synthase alpha chain: Rpal_0073; tryptophan synthase beta chain: Rpal_0072; tryptophan synthase beta chain: Rpal_1782.
* Acetate <=> Acetyl-CoA. ATP + Acetate + CoA <=> AMP + Diphosphate + Acetyl-CoA (R00235, EC 6.2.1.1). Catalysed by acetyl-CoA synthetase: Rpal_0209, Rpal_2545, Rpal_3934.
* L-Gulonate <=> L-Gulono-1,4-lactone. L-Gulono-1,4-lactone + H2O <=> L-Gulonate (R02933, EC 3.1.1.17). Catalysed by gluconolactonase: Rpal_4144.
* CO2 <=> Formate. Formate + NADP+ <=> CO2 + NADPH + H+ (R00134, EC 1.17.1.10). Catalysed by formate dehydrogenase (NADP+) beta subunit: Rpal_0138.
* 5,10-Methylenetetrahydrofolate <=> 5-Methyltetrahydrofolate. 5-Methyltetrahydrofolate + NAD+ <=> 5,10-Methylenetetrahydrofolate + NADH + H+ (R07168, EC 1.5.1.54). Catalysed by methylenetetrahydrofolate reductase (NADH): Rpal_4223.
* Thiamin monophosphate <=> Thiamine. Thiamin monophosphate + H2O <=> Thiamine + Orthophosphate (R02135, EC 3.1.3.1). Catalysed by alkaline phosphatase: Rpal_0396.
* L-Tryptophan <=> Tryptamine. L-Tryptophan <=> Tryptamine + CO2 (R00685, EC 4.1.1.105, 4.1.1.28). Catalysed by aromatic-L-amino-acid/L-tryptophan decarboxylase: Rpal_4944.
* 2-trans,6-trans-Farnesal <=> Farnesoic acid. 2-trans,6-trans-Farnesal + NAD+ + H2O <=> Farnesoic acid + NADH + H+ (R08146, EC 1.2.1.3). Catalysed by aldehyde dehydrogenase (NAD+): Rpal_2445.
* 3-Ureidopropionate <=> beta-Alanine. 3-Ureidopropionate + H2O <=> beta-Alanine + CO2 + Ammonia (R00905, EC 3.5.1.6). Catalysed by beta-ureidopropionase / N-carbamoyl-L-amino-acid hydrolase: Rpal_1945.
* (R)-3-Ureidoisobutyrate <=> (R)-3-Amino-2-methylpropanoate. (R)-3-Ureidoisobutyrate + H2O <=> (R)-3-Amino-2-methylpropanoate + CO2 + Ammonia (R04666, EC 3.5.1.6). Catalysed by beta-ureidopropionase / N-carbamoyl-L-amino-acid hydrolase: Rpal_1945.
* L-Threonine <=> 2-Oxobutanoate. L-Threonine <=> 2-Oxobutanoate + Ammonia (R00996, EC 4.3.1.19). Catalysed by threonine dehydratase: Rpal_4489.
* L-Cystathionine <=> L-Cysteine. L-Cystathionine + H2O <=> L-Cysteine + Ammonia + 2-Oxobutanoate (R01001, EC 4.4.1.1). Catalysed by cystathionine gamma-lyase: Rpal_2601.
* 7,8-Dihydroneopterin 3'-triphosphate <=> 6-Pyruvoyltetrahydropterin. 7,8-Dihydroneopterin 3'-triphosphate <=> 6-Pyruvoyltetrahydropterin + Triphosphate (R04286, EC 4.2.3.12). Catalysed by 6-pyruvoyltetrahydropterin/6-carboxytetrahydropterin synthase: Rpal_1854.
* L-Tyrosine <=> Tyramine. L-Tyrosine <=> Tyramine + CO2 (R00736, EC 4.1.1.28). Catalysed by aromatic-L-amino-acid/L-tryptophan decarboxylase: Rpal_4944.
* Ammonia <=> L-Glutamine. ATP + L-Glutamate + Ammonia <=> ADP + Orthophosphate + L-Glutamine (R00253, EC 6.3.1.2). Catalysed by glutamine synthetase: Rpal_1176, Rpal_3315, Rpal_4690.
* (2R)-3-Sulfolactate <=> 3-Sulfopyruvate. (2R)-3-Sulfolactate + NAD+ <=> 3-Sulfopyruvate + NADH + H+ (R07136, EC 1.1.1.37). Catalysed by malate dehydrogenase: Rpal_0187.
* Propanoyl-CoA <=> Propenoyl-CoA. Electron-transferring flavoprotein + Propanoyl-CoA <=> Reduced electron-transferring flavoprotein + Propenoyl-CoA (R04432, EC 1.3.8.1). Catalysed by butyryl-CoA dehydrogenase: Rpal_2548.
* 3-Oxopropanoate <=> Acetyl-CoA. 3-Oxopropanoate + CoA + NAD+ <=> Acetyl-CoA + CO2 + NADH + H+ (R00705, EC 1.2.1.18, 1.2.1.27). Catalysed by malonate-semialdehyde dehydrogenase (acetylating) / methylmalonate-semialdehyde dehydrogenase: Rpal_3940.
* 3-Oxopropanoate <=> Acetyl-CoA. 3-Oxopropanoate + CoA + NADP+ <=> Acetyl-CoA + CO2 + NADPH + H+ (R00706, EC 1.2.1.18). Catalysed by malonate-semialdehyde dehydrogenase (acetylating) / methylmalonate-semialdehyde dehydrogenase: Rpal_3940.
* Acetoacetate <=> (R)-3-Hydroxybutanoate. (R)-3-Hydroxybutanoate + NAD+ <=> Acetoacetate + NADH + H+ (R01361, EC 1.1.1.30). Catalysed by 3-hydroxybutyrate dehydrogenase: Rpal_4687.
* L-Serine <=> Pyruvate. L-Serine <=> Pyruvate + Ammonia (R00220, EC 4.3.1.19). Catalysed by threonine dehydratase: Rpal_4489.
* 3-Aminopropanal <=> beta-Alanine. 3-Aminopropanal + NAD+ + H2O <=> beta-Alanine + NADH + H+ (R00904, EC 1.2.1.3). Catalysed by aldehyde dehydrogenase (NAD+): Rpal_2445.
* 8-Amino-7-(carboxyamino)nonanoate <=> Dethiobiotin. 8-Amino-7-(carboxyamino)nonanoate + ATP <=> Dethiobiotin + ADP + Orthophosphate (R12934, EC 6.3.3.3). Catalysed by dethiobiotin synthetase: Rpal_3319.
* L-Histidine <=> Hercynine. L-Histidine + 3 S-Adenosyl-L-methionine + H+ <=> Hercynine + 3 S-Adenosyl-L-homocysteine (R01169, EC 2.1.1.44). Catalysed by L-histidine Nalpha-methyltransferase: Rpal_1794.
* UDP-2-acetamido-2-deoxy-alpha-D-ribo-hex-3-uluronate <=> UDP-2-acetamido-3-amino-2,3-dideoxy-alpha-D-glucuronate. UDP-2-acetamido-2-deoxy-alpha-D-ribo-hex-3-uluronate + L-Glutamate <=> UDP-2-acetamido-3-amino-2,3-dideoxy-alpha-D-glucuronate + 2-Oxoglutarate (R10141, EC 2.6.1.98). Catalysed by UDP-2-acetamido-2-deoxy-ribo-hexuluronate aminotransferase: Rpal_4501.
* gamma-Carotene <=> 1'-Hydroxy-gamma-carotene. gamma-Carotene + H2O <=> 1'-Hydroxy-gamma-carotene (R07516, EC 4.2.1.131). Catalysed by carotenoid 1,2-hydratase: Rpal_1705.
* 1'-Hydroxy-1',2'-dihydro-beta,psi-caroten-4'-one <=> Thiothece-474. 1'-Hydroxy-1',2'-dihydro-beta,psi-caroten-4'-one + S-Adenosyl-L-methionine <=> Thiothece-474 + S-Adenosyl-L-homocysteine (R12753, EC 2.1.1.210). Catalysed by demethylspheroidene O-methyltransferase: Rpal_1708.
* 1D-myo-Inositol 3-phosphate <=> myo-Inositol. 1D-myo-Inositol 3-phosphate + H2O <=> myo-Inositol + Orthophosphate (R01187, EC 3.1.3.25). Catalysed by myo-inositol-1(or 4)-monophosphatase: Rpal_1007, Rpal_1347.
* 5-Hydroxy-L-tryptophan <=> Serotonin. 5-Hydroxy-L-tryptophan <=> Serotonin + CO2 (R02701, EC 4.1.1.28). Catalysed by aromatic-L-amino-acid/L-tryptophan decarboxylase: Rpal_4944.
* 3,4-Dihydroxy-L-phenylalanine <=> Dopamine. 3,4-Dihydroxy-L-phenylalanine <=> Dopamine + CO2 (R02080, EC 4.1.1.28). Catalysed by aromatic-L-amino-acid/L-tryptophan decarboxylase: Rpal_4944.
* Benzoyl-CoA <=> Cyclohexa-1,5-diene-1-carbonyl-CoA. Benzoyl-CoA + Reduced ferredoxin + 2 ATP + 2 H2O <=> Cyclohexa-1,5-diene-1-carbonyl-CoA + Oxidized ferredoxin + 2 Orthophosphate + 2 ADP (R02451, EC 1.3.7.8). Catalysed by benzoyl-CoA reductase subunit C: Rpal_0724; benzoyl-CoA reductase subunit B: Rpal_0725; benzoyl-CoA reductase subunit A: Rpal_0726; benzoyl-CoA reductase subunit D: Rpal_0727.
* UDP-alpha-D-galactose <=> UDP-glucose. UDP-glucose <=> UDP-alpha-D-galactose (R00291, EC 5.1.3.2). Catalysed by UDP-glucose 4-epimerase: Rpal_4513, Rpal_5062.
* 1-Acyl-sn-glycerol 3-phosphate <=> Phosphatidate. Phosphatidate + CoA <=> 1-Acyl-sn-glycerol 3-phosphate + Acyl-CoA (R02241, EC 2.3.1.51). Catalysed by 1-acyl-sn-glycerol-3-phosphate acyltransferase: Rpal_5215.
* 2,5-Dioxopentanoate <=> 2-Oxoglutarate. 2,5-Dioxopentanoate + NADP+ + H2O <=> 2-Oxoglutarate + NADPH + H+ (R00264, EC 1.2.1.3). Catalysed by aldehyde dehydrogenase (NAD+): Rpal_2445.
* Prephenate <=> Phenylpyruvate. Prephenate <=> Phenylpyruvate + H2O + CO2 (R01373, EC 4.2.1.51). Catalysed by prephenate dehydratase: Rpal_4217.
* Phenylpyruvate <=> L-Phenylalanine. L-Phenylalanine + 2-Oxoglutarate <=> Phenylpyruvate + L-Glutamate (R00694, EC 2.6.1.1, 2.6.1.9). Catalysed by aspartate aminotransferase: Rpal_4809; histidinol-phosphate aminotransferase: Rpal_4927.
* Prephenate <=> 3-(4-Hydroxyphenyl)pyruvate. Prephenate + NAD+ <=> 3-(4-Hydroxyphenyl)pyruvate + CO2 + NADH + H+ (R01728, EC 1.3.1.12). Catalysed by cyclohexadieny/prephenate dehydrogenase: Rpal_4928.
* L-Arogenate <=> L-Tyrosine. L-Arogenate + NAD+ <=> L-Tyrosine + CO2 + NADH + H+ (R00732, EC 1.3.1.43). Catalysed by cyclohexadieny/prephenate dehydrogenase: Rpal_4928.
* L-Arogenate <=> L-Phenylalanine. L-Arogenate <=> L-Phenylalanine + H2O + CO2 (R00691, EC 4.2.1.51). Catalysed by prephenate dehydratase: Rpal_4217.
* UDP-glucuronate <=> UDP-D-xylose. UDP-glucuronate <=> UDP-D-xylose + CO2 (R01384, EC 4.1.1.35). Catalysed by UDP-glucuronate decarboxylase: Rpal_0168.
* Nitrite <=> Ammonia. Ammonia + 2 H2O + 6 Oxidized ferredoxin <=> Nitrite + 6 Reduced ferredoxin + 6 H+ (R00790, EC 1.7.7.1). Catalysed by ferredoxin-nitrite reductase: Rpal_4231.
* Thiosulfate <=> Tetrathionate. 2 Thiosulfate + 2 Ferricytochrome c <=> Tetrathionate + 2 Ferrocytochrome c (R00029, EC 1.8.2.2). Catalysed by thiosulfate dehydrogenase: Rpal_2214.
* UDP-N-acetyl-alpha-D-glucosamine <=> UDP-N-acetyl-D-mannosamine (R00420, EC 5.1.3.14). Catalysed by UDP-N-acetylglucosamine 2-epimerase (non-hydrolysing): Rpal_4578.
* Hexadecanoic acid <=> Palmitoyl-CoA. ATP + Hexadecanoic acid + CoA <=> AMP + Palmitoyl-CoA + Diphosphate (R01280, EC 6.2.1.3). Catalysed by long-chain-fatty-acid---CoA ligase: Rpal_1427, Rpal_1635, Rpal_1967, Rpal_2434, Rpal_4237, Rpal_4572, Rpal_4746, Rpal_4908, Rpal_5310.
* Ubiquinone + NADH + H+ => Ubiquinol + NAD+. Ubiquinone + NADH + H+ + 4 H+ <=> Ubiquinol + NAD+ + 4 H+ (R11945, EC 7.1.1.2). Catalysed by NADH-quinone oxidoreductase subunit A: Rpal_3300, Rpal_4743; NADH-quinone oxidoreductase subunit C: Rpal_3298; NADH-quinone oxidoreductase subunit D: Rpal_3297, subunit; NADH-quinone oxidoreductase subunit E: Rpal_3295, Rpal_4740; NADH-quinone oxidoreductase subunit F: Rpal_3293, Rpal_4739; NADH-quinone oxidoreductase subunit G: Rpal_3292, Rpal_4738; NADH-quinone oxidoreductase subunit H: Rpal_3291, Rpal_4737; NADH-quinone oxidoreductase subunit I: Rpal_3290, Rpal_4736; NADH-quinone oxidoreductase subunit J: Rpal_3289, Rpal_4735; NADH-quinone oxidoreductase subunit K: Rpal_3288, Rpal_4734; NADH-quinone oxidoreductase subunit L: Rpal_3287, Rpal_4733; NADH-quinone oxidoreductase subunit M: Rpal_3286, Rpal_4732; NADH-quinone oxidoreductase subunit N: Rpal_3285, Rpal_4731; NADH-quinone oxidoreductase subunit C/D: subunit, Rpal_4741.
* D-Ribose 5-phosphate <=> 5-Phospho-alpha-D-ribose 1-diphosphate. ATP + D-Ribose 5-phosphate <=> AMP + 5-Phospho-alpha-D-ribose 1-diphosphate (R01049, EC 2.7.6.1). Catalysed by ribose-phosphate pyrophosphokinase: Rpal_4626, Rpal_4846.
* Thiosulfate <=> Sulfate. Thiosulfate + 5 H2O + 8 Ferricytochrome c <=> 2 Sulfate + 8 Ferrocytochrome c + 10 H+ (R10151). Catalysed by L-cysteine S-thiosulfotransferase: Rpal_4961; L-cysteine S-thiosulfotransferase: Rpal_4962; S-sulfosulfanyl-L-cysteine sulfohydrolase: Rpal_4958; sulfane dehydrogenase subunit SoxC: Rpal_4957; sulfur-oxidizing protein SoxY: Rpal_1576, Rpal_4960; sulfur-oxidizing protein SoxZ: Rpal_1575, Rpal_4959; S-disulfanyl-L-cysteine oxidoreductase SoxD: Rpal_4956.
* Hydrogen sulfide <=> Sulfur. Hydrogen sulfide + 2 Ferricytochrome c <=> Sulfur + 2 Ferrocytochrome c + 2 H+ (R09499, EC 1.8.2.3). Catalysed by sulfide dehydrogenase [flavocytochrome c] flavoprotein chain: Rpal_1577, Rpal_4952, Rpal_4953; cytochrome subunit of sulfide dehydrogenase: Rpal_1578.
* 2-Oxoadipate <=> Glutaryl-CoA. 2-Oxoadipate + CoA + NAD+ <=> Glutaryl-CoA + CO2 + NADH + H+ (R01933, EC 1.2.1.-). Catalysed by dihydrolipoyl dehydrogenase: Rpal_0180, Rpal_3205; 2-oxoglutarate dehydrogenase E2 component (dihydrolipoamide succinyltransferase): Rpal_0183.
* 6-Deoxy-6-sulfo-D-fructose <=> 6-Deoxy-6-sulfo-D-fructose 1-phosphate. ATP + 6-Deoxy-6-sulfo-D-fructose <=> ADP + 6-Deoxy-6-sulfo-D-fructose 1-phosphate (R10970, EC 2.7.1.184). Catalysed by sulfofructose kinase: Rpal_0616.
* Malonyl-[acyl-carrier protein] + Hexadecanoyl-[acp] <=> 3-Oxostearoyl-[acp]. Hexadecanoyl-[acp] + Malonyl-[acyl-carrier protein] <=> 3-Oxostearoyl-[acp] + Acyl-carrier protein + CO2 (R07762, EC 2.3.1.179, 2.3.1.41). Catalysed by 3-oxoacyl-[acyl-carrier-protein] synthase I: Rpal_0430; 3-oxoacyl-[acyl-carrier-protein] synthase II: Rpal_2230, Rpal_2231, Rpal_3482.
* 3-Oxostearoyl-[acp] <=> (3R)-3-Hydroxyoctadecanoyl-[acyl-carrier protein]. 3-Oxostearoyl-[acp] + NADPH + H+ <=> (3R)-3-Hydroxyoctadecanoyl-[acyl-carrier protein] + NADP+ (R07763, EC 1.1.1.100). Catalysed by 3-oxoacyl-[acyl-carrier protein] reductase: Rpal_0963, Rpal_0964, Rpal_1879, Rpal_2453, Rpal_3484, Rpal_3725, Rpal_3838, Rpal_5077, Rpal_5138.
* (3R)-3-Hydroxyoctadecanoyl-[acyl-carrier protein] <=> (2E)-Octadecenoyl-[acp]. (3R)-3-Hydroxyoctadecanoyl-[acyl-carrier protein] <=> (2E)-Octadecenoyl-[acp] + H2O (R07764, EC 2.3.1.-, 4.2.1.-). Catalysed by 3-hydroxyacyl-[acyl-carrier-protein] dehydratase: Rpal_2232, Rpal_3258.
* (2E)-Octadecenoyl-[acp] <=> Octadecanoyl-[acyl-carrier protein]. (2E)-Octadecenoyl-[acp] + NADH + H+ <=> Octadecanoyl-[acyl-carrier protein] + NAD+ (R07765, EC 1.3.1.9). Catalysed by enoyl-[acyl-carrier protein] reductase I: Rpal_0431, Rpal_1392, Rpal_5048.
* Retinol <=> Retinal. Retinol + NAD+ <=> Retinal + NADH + H+ (R02124, EC 1.1.1.1). Catalysed by S-(hydroxymethyl)glutathione dehydrogenase / alcohol dehydrogenase: Rpal_2166, Rpal_4444; alcohol dehydrogenase, propanol-preferring: Rpal_0378, Rpal_3477, Rpal_4176.
* CoA <=> Acyl-carrier protein. CoA + Apo-[acyl-carrier protein] <=> Adenosine 3',5'-bisphosphate + Acyl-carrier protein (R01625, EC 2.7.8.7, 2.7.8.-). Catalysed by holo-[acyl-carrier protein] synthase: Rpal_2970; 4'-phosphopantetheinyl transferase: Rpal_3758.
* Pantetheine 4'-phosphate <=> Dephospho-CoA. Dephospho-CoA + H2O <=> Pantetheine 4'-phosphate + AMP (R03036, EC 3.6.1.9). Catalysed by nucleoside triphosphate diphosphatase: Rpal_3151.
* Acetyl-CoA <=> Malonyl-CoA. Malonyl-CoA <=> Acetyl-CoA + CO2 (R00233, EC 4.1.1.9). Catalysed by malonyl-CoA decarboxylase: Rpal_0562.
* Acetoacetyl-CoA <=> Acetoacetate. Succinyl-CoA + Acetoacetate <=> Succinate + Acetoacetyl-CoA (R00410, EC 2.8.3.5). Catalysed by 3-oxoacid CoA-transferase subunit A: Rpal_4635; 3-oxoacid CoA-transferase subunit B: Rpal_4634.
* Acetoacetyl-CoA <=> (S)-3-Hydroxybutanoyl-CoA. (S)-3-Hydroxybutanoyl-CoA + NADP+ <=> Acetoacetyl-CoA + NADPH + H+ (R01976, EC 1.1.1.157). Catalysed by 3-hydroxybutyryl-CoA dehydrogenase: Rpal_5230.
* (S)-3-Hydroxybutanoyl-CoA <=> (R)-3-Hydroxybutanoyl-CoA (R03276, EC 5.1.2.3). Catalysed by 3-hydroxyacyl-CoA dehydrogenase / enoyl-CoA hydratase / 3-hydroxybutyryl-CoA epimerase: Rpal_0887.
* (R)-3-Hydroxybutanoyl-CoA <=> Poly-beta-hydroxybutyrate. n (R)-3-Hydroxybutanoyl-CoA <=> Poly-beta-hydroxybutyrate + n CoA (R04254, EC 2.3.1.304). Catalysed by poly[(R)-3-hydroxyalkanoate] polymerase subunit PhaC: Rpal_2780, Rpal_4722.
* Poly-beta-hydroxybutyrate <=> (R)-3-((R)-3-Hydroxybutanoyloxy)butanoate. Poly-beta-hydroxybutyrate + H2O <=> Poly[(R)-3-hydroxybutanoate]x + (R)-3-((R)-3-Hydroxybutanoyloxy)butanoate (R05118, EC 3.1.1.75). Catalysed by poly(3-hydroxybutyrate) depolymerase: Rpal_0578.
* 3-Oxopropanoate <=> beta-Alanine. L-Alanine + 3-Oxopropanoate <=> Pyruvate + beta-Alanine (R00907, EC 2.6.1.18). Catalysed by beta-alanine--pyruvate transaminase: Rpal_1370.
* 3-Oxopropanoate <=> beta-Alanine. beta-Alanine + 2-Oxoglutarate <=> 3-Oxopropanoate + L-Glutamate (R00908, EC 2.6.1.19). Catalysed by 4-aminobutyrate aminotransferase / (S)-3-amino-2-methylpropionate transaminase / 5-aminovalerate transaminase: Rpal_2567.
* Propanoyl-CoA <=> Propanoyl phosphate. Propanoyl-CoA + Orthophosphate <=> Propanoyl phosphate + CoA (R00921, EC 2.3.1.8). Catalysed by phosphate acetyltransferase: Rpal_5047.
* Methylmalonate <=> (R)-Methylmalonyl-CoA. Methylmalonate + CoA + ATP <=> (R)-Methylmalonyl-CoA + AMP + Diphosphate (R03383, EC 6.2.1.-). Catalysed by malonyl-CoA/methylmalonyl-CoA synthetase: Rpal_0220.
* Propanoyl-CoA <=> 2-Methylacetoacetyl-CoA. Propanoyl-CoA + Acetyl-CoA <=> CoA + 2-Methylacetoacetyl-CoA (R00927, EC 2.3.1.16). Catalysed by acetyl-CoA acyltransferase: Rpal_1903, Rpal_4236.
* 2-Chloro-3-oxoadipate <=> 2,5-Dichloro-4-oxohex-2-enedioate. 2,5-Dichloro-4-oxohex-2-enedioate + 2 NADH + 2 H+ <=> 2-Chloro-3-oxoadipate + Hydrochloric acid + 2 NAD+ (R06848, EC 1.3.1.32). Catalysed by maleylacetate reductase: Rpal_5309.
* L-Glutamate <=> L-Glutamine. L-Glutamine + H2O <=> L-Glutamate + Ammonia (R00256, EC 3.5.1.2, 6.3.5.5). Catalysed by glutaminase: Rpal_4692; carbamoyl-phosphate synthase large subunit: Rpal_4605; carbamoyl-phosphate synthase small subunit: Rpal_1470; phosphoribosylformylglycinamidine synthase subunit PurQ / glutaminase: Rpal_4344.
* L-Glutamate <=> D-Glutamate (R00260, EC 5.1.1.3). Catalysed by glutamate racemase: Rpal_1780.
* 2-Oxoglutarate <=> L-Glutamate. 2 L-Glutamate + NADP+ <=> L-Glutamine + 2-Oxoglutarate + NADPH + H+ (R00114, EC 1.4.1.13). Catalysed by glutamate synthase (NADPH) large chain: Rpal_0959; glutamate synthase (NADPH) small chain: Rpal_0960, Rpal_5203.
* L-Glutamate <=> (S)-1-Pyrroline-5-carboxylate. (S)-1-Pyrroline-5-carboxylate + NAD+ + 2 H2O <=> L-Glutamate + NADH + H+ (R00707, EC 1.2.1.88). Catalysed by RHH-type transcriptional regulator, proline utilization regulon repressor / proline dehydrogenase / delta 1-pyrroline-5-carboxylate dehydrogenase: Rpal_1768.
* (4R)-4-Hydroxy-2-oxoglutarate <=> L-erythro-4-Hydroxyglutamate. L-erythro-4-Hydroxyglutamate + 2-Oxoglutarate <=> (4R)-4-Hydroxy-2-oxoglutarate + L-Glutamate (R05052, EC 2.6.1.1). Catalysed by aspartate aminotransferase: Rpal_4809.
* L-erythro-4-Hydroxyglutamate <=> L-1-Pyrroline-3-hydroxy-5-carboxylate. L-1-Pyrroline-3-hydroxy-5-carboxylate + NAD+ + 2 H2O <=> L-erythro-4-Hydroxyglutamate + NADH + H+ (R04444, EC 1.2.1.88). Catalysed by RHH-type transcriptional regulator, proline utilization regulon repressor / proline dehydrogenase / delta 1-pyrroline-5-carboxylate dehydrogenase: Rpal_1768.
* L-erythro-4-Hydroxyglutamate <=> L-1-Pyrroline-3-hydroxy-5-carboxylate. L-1-Pyrroline-3-hydroxy-5-carboxylate + NADP+ + 2 H2O <=> L-erythro-4-Hydroxyglutamate + NADPH + H+ (R04445, EC 1.2.1.88). Catalysed by RHH-type transcriptional regulator, proline utilization regulon repressor / proline dehydrogenase / delta 1-pyrroline-5-carboxylate dehydrogenase: Rpal_1768.
* L-erythro-4-Hydroxyglutamate <=> L-4-Hydroxyglutamate semialdehyde. L-erythro-4-Hydroxyglutamate + NADH + H+ <=> L-4-Hydroxyglutamate semialdehyde + NAD+ + H2O (R05051, EC 1.2.1.88). Catalysed by RHH-type transcriptional regulator, proline utilization regulon repressor / proline dehydrogenase / delta 1-pyrroline-5-carboxylate dehydrogenase: Rpal_1768.
* (4R)-4-Hydroxy-2-oxoglutarate <=> L-erythro-4-Hydroxyglutamate. D-Aspartate + (4R)-4-Hydroxy-2-oxoglutarate <=> Oxaloacetate + L-erythro-4-Hydroxyglutamate (R05053, EC 2.6.1.21). Catalysed by D-alanine transaminase: Rpal_2866.
* Glyoxylate <=> Glycolate. Glycolate + Acceptor <=> Glyoxylate + Reduced acceptor (R00476, EC 1.1.99.14). Catalysed by glycolate dehydrogenase FAD-linked subunit: Rpal_1321; glycolate dehydrogenase FAD-binding subunit: Rpal_1322; glycolate dehydrogenase iron-sulfur subunit: Rpal_1323.
* L-Serine + Glyoxylate <=> Glycine + Hydroxypyruvate. L-Serine + Pyruvate <=> Hydroxypyruvate + L-Alanine (R00585, EC 2.6.1.51). Catalysed by alanine-glyoxylate transaminase / serine-glyoxylate transaminase / serine-pyruvate transaminase: Rpal_0857.
* Pyridoxine <=> Pyridoxine phosphate. ATP + Pyridoxine <=> ADP + Pyridoxine phosphate (R01909, EC 2.7.1.35). Catalysed by pyridoxine kinase: Rpal_3138.
* Glycine <=> L-Threonine. L-Threonine <=> Glycine + Acetaldehyde (R00751, EC 4.1.2.48). Catalysed by threonine aldolase: Rpal_1776, Rpal_2609.
* alpha-Aminopropiononitrile <=> Alanine. alpha-Aminopropiononitrile + 2 H2O <=> Alanine + Ammonia (R03542, EC 3.5.5.1). Catalysed by nitrilase: Rpal_1751, Rpal_4645.
* gamma-Amino-gamma-cyanobutanoate <=> Glutamate. gamma-Amino-gamma-cyanobutanoate + 2 H2O <=> Glutamate + Ammonia (R01887, EC 3.5.5.1). Catalysed by nitrilase: Rpal_1751, Rpal_4645.
* Oxaloacetate <=> Pyruvate. Oxaloacetate <=> Pyruvate + CO2 (R00217, EC 4.1.1.112). Catalysed by oxaloacetate decarboxylase: Rpal_3584.
* Pyruvate <=> (S)-Lactate. (S)-Lactate + 2 Ferricytochrome c <=> Pyruvate + 2 Ferrocytochrome c + 2 H+ (R00196, EC 1.1.2.3). Catalysed by L-lactate dehydrogenase (cytochrome): Rpal_4800.
* Acetate <=> Acetyl adenylate. ATP + Acetate <=> Diphosphate + Acetyl adenylate (R00316, EC 6.2.1.1). Catalysed by acetyl-CoA synthetase: Rpal_0209, Rpal_2545, Rpal_3934.
* Acetyl adenylate <=> Acetyl-CoA. Acetyl adenylate + CoA <=> AMP + Acetyl-CoA (R00236, EC 6.2.1.1). Catalysed by acetyl-CoA synthetase: Rpal_0209, Rpal_2545, Rpal_3934.
* Acetaldehyde <=> Acetate. Acetaldehyde + NAD+ + H2O <=> Acetate + NADH + H+ (R00710, EC 1.2.1.3). Catalysed by aldehyde dehydrogenase (NAD+): Rpal_2445.
* Acetaldehyde <=> Acetate. Acetaldehyde + NADP+ + H2O <=> Acetate + NADPH + H+ (R00711, EC 1.2.1.-). Catalysed by aldehyde dehydrogenase: Rpal_1399.
* Phosphonoacetate <=> Acetate. Phosphonoacetate + H2O <=> Acetate + Orthophosphate (R00318, EC 3.11.1.2). Catalysed by phosphonoacetate hydrolase: Rpal_4258.

This pathway is Metabolic pathways - Rhodopseudomonas palustris TIE-1.
KEGG pathway rpt01100
